2702.174 (emmamglass/Gardnerella_Pangenome): Nitrogen metabolism
Organism: Gardnerella vaginalis
3 reactions and 5 genes.
The model file names no subsystems; reactions are grouped by the subsystem or pathway that their identifiers have in BiGG, VMH, KEGG or MetaCyc, so a group may be only a fragment of its pathway.
The model names genes by KEGG entries, such as gva:HMPREF0424_0918. These are probably homologs, not this organism's own genes.

1. ATP:carbamate phosphotransferase (rxn01016_c), EC 2.7.2.2
   Carbamate + ATP ⇌ ADP + Carbamoylphosphate  (cytosol)
   Genes: gva:HMPREF0424_0918 or haxi:HAALTHF_04080n or gva:HMPREF0424_0917

2. reduced ferredoxin:dinitrogen oxidoreductase (ATP-hydrolysing) (rxn06874_c), EC 1.18.6.1
   N2 + 8 Reducedferredoxin + 16 H2O + 16 ATP ⇌ 8 Oxidizedferredoxin + H2 + 16 ADP + 16 Phosphate + 2 NH3 + 6 H+  (cytosol)
   Genes: mdv:C5Q96_04625

3. ammonium-hydroxide:NADP+ oxidoreductase (rxn14028_c), EC 1.7.1.4
   Nitrite + 3 NADH + 4 H+ → NH4OH + H2O + 3 NAD  (cytosol)
   Genes: mah:MEALZ_2286

Genes: gva:HMPREF0424_0918, haxi:HAALTHF_04080n, gva:HMPREF0424_0917, mdv:C5Q96_04625, mah:MEALZ_2286